One subsystem of KBase model GCF_000220625.1, a genome-scale metabolic model of Capnocytophaga canimorsus Cc5: 3 reactions and 3 genes.
The model file names no subsystems; reactions are grouped by the subsystem or pathway that their identifiers have in BiGG, VMH, KEGG or MetaCyc, so a group may be only a fragment of its pathway.

1. D-Fructose 1-phosphate D-glyceraldehyde-3-phosphate-lyase, EC 4.1.2.13
   D-fructose-1-phosphate <-> Glycerone-phosphate + D-Glyceraldehyde  (cytosol)
   Genes: CCAN_RS07850

2. D-Mannose 6-phosphate 1,6-phosphomutase, EC 5.4.2.8
   D-mannose-6-phosphate <-> D-Mannose1-phosphate  (cytosol)
   Genes: CCAN_RS03125

3. GDP:D-mannose-1-phosphate guanylyltransferase, EC 2.7.7.22
   GDP + D-Mannose1-phosphate <-> Phosphate + GDP-mannose  (cytosol)
   Genes: CCAN_RS09415

Genes: CCAN_RS07850, CCAN_RS09415, CCAN_RS03125

Subsystem: Fructose and mannose metabolism